BiGGr 562_22351: Exchange and demand reactions
Organism: Escherichia coli (genome 562.22351)
337 reactions.

Boundary reactions, extracellular space, both ways: hydrogenphosphate; carbon dioxide; iron(3+); hydron; manganese(2+); iron(2+); D-glucopyranose; zinc(2+); magnesium(2+); cob(I)alamin(1-); calcium(2+); nickel(2+); copper(2+); selenate; cobalt(2+); water; molybdate; sulfate; ammonium; potassium(1+); sodium(1+); chloride; dioxygen; tungstate; selenite(2-).
Boundary reactions, extracellular space, leaves the system: L-methionine; L-methionine (S)-S-oxide; N-acetyl-D-glucosamine; cellobiose; (R)-carnitine; hypoxanthine; L-isoleucine zwitterion; choline; (S)-lactate; L-leucine zwitterion; D-gluconate; nitrate; L-ornithinium(1+); L-glutamine; L-proline; glycerol; D-mannopyranose; adenine; gamma-aminobutyric acid; acetate; 2-oxoglutarate(2-); L-alanine; L-argininium(1+); L-aspartate(1-); pyruvate; succinate(2-); thymidine; D-ribofuranose; L-tyrosine; cytidine; 2'-deoxycytidine; fumarate(2-); D-glucitol; L-glutamate(1-); guanine; biotinate; 1,4-butanediammonium; spermidine(3+); thymine; xanthosine; 1-(5-hydroxy-2-oxo-2,3-dihydroimidazol-4-yl)urea; uracil; L-valine zwitterion; 7H-xanthine; 2'-deoxyguanosine; aldehydo-L-arabinose; beta-D-fructofuranose; alpha-D-galactose; D-xylopyranose; 2'-deoxyuridine; formate; glycine; dihydrogen; L-lysinium(1+); L-serine; thiamine(1+); L-tryptophan zwitterion; 2'-deoxyinosine; FMN; glutathione disulfide(2-); trimethylamine N-oxide; acetaldehyde; melibiose; sucrose; alpha,alpha-trehalose; palmitoleate; (R)-lactate; myristoleate; hydrogen sulfide; glutathionate(1-); meso-2,6-diaminopimelic acid dizwitterion; N-acetyl-beta-neuraminate; adenosine 5'-monophosphate(2-); dihydroxyacetone; alpha-L-fucose; D-Methionine; L-tartrate(2-); taurine; Maltopentaose; D-glyceraldehyde; D-glucopyranuronate; NMN(-); carbamimidic acid; beta-D-fructofuranose 6-phosphate(2-); L-rhamnopyranose; tetradecanoate; glycolate; D-glucopyranose 6-phosphate(2-); 2-dehydro-3-deoxy-D-gluconate; S-methyl-L-methionine; galactarate(2-); L-idonate; 3H-indole; trans-3-coumarate; acetoacetate; N-acetyl-D-mannosamine; aldehydo-D-galacturonate; adenosine; inosine; sn-glycerol 3-phosphate(2-); butyrate; lactose; octadecanoate; nicotinate; 2'-deoxyadenosine; D-serine; alpha-D-glucosamine 6-phosphate(1-); cadaverine(2+); oleate; cyanate; D-galactonate; glycine betaine; sulfite; L-ascorbic acid; beta-alanine; agmatinium(2+); myo-inositol hexakisphosphate(12-); hydrogenphosphite; hexanoate; L-lyxopyranose; N-Acetylmuramate; decanoate; aldehydo-D-allose; octanoate; 4-(trimethylammonio)butanoate; L-xylulose; GDP(3-); GTP(4-); trimethylammonium; D-fructofuranuronate; Maltotriose; cobinamide; Aerobactin; Coprogen; methane; cobamamide; propionate; nitric oxide; Flavin adenine dinucleotide oxidized; methanol; Fe(III)dicitrate; Fe(III)hydroxamate; Ferrichrome; Fe-enterobactin; Generic ferrioxamine-Fe-III; 3'-AMP(2-); guanosine 3'-monophosphate(2-); 3'-UMP(2-); D-glycerate; (enterobacterial common antigen)x4 core oligosaccharide lipid A.
Boundary reactions, extracellular space, leaves the system: (R)-malate(2-); mercury(2+); ferroheme b(2-); methanesulfonate; 2',3'-cyclic AMP(1-); 2',3'-cyclic GMP(1-); 2',3'-cyclic UMP(1-); sulfonatoacetate; butane-1-sulfonate; ethanesulfonate; tyraminium; IMP(2-); Fe(III)hydoxamate, unloaded; 2,3-diaminopropionate; cadmium(2+); enterobactin; Ferrichrome minus Fe(III); L-cysteinylglycine zwitterion; N,N'-diacetylchitobiose; guanosine 5'-monophosphate(2-); hydrogen peroxide; uridine 5'-monophosphate(2-); pyridoxaminium(1+); fructosyllysine(1+); Phosphoethanolamine KDO(2)-lipid (A); Hepta-acylated core oligosaccharide lipid A (E. coli); ethanolaminium(1+); hexadecanoate; D-glucarate(2-); D-alanine; D-mannitol; maltose; (R)-pantothenate; L-asparagine; citrate(3-); (S)-malate(2-); nitrite; 2-ammonio-2-deoxy-D-glucopyranose; myo-inositol; L-phenylalanine zwitterion; L-threonine zwitterion; uridine; dodecanoate; D-ribofuranose 5-phosphate(2-); glycerol 2-phosphate(2-); Hepta-acylated KDO(2)-lipid (A); cytidine 5'-monophosphate(2-); Maltohexaose; cytosine; ethanol; glycerophosphatidylethanolamine; phenylacetaldehyde; L-histidine zwitterion; dimethyl sulfoxide; (S)-propane-1,2-diol; 3-phenylpropionate; N-acetyl-alpha-D-glucosamine 1-phosphate(2-); galactitol; 1-phosphonato-alpha-D-glucuronate(3-); O-phosphonato-L-threonine(2-); formaldehyde; pyridoxine; N-acetyl-alpha-D-galactosamine; sulfur dioxide; dimethyl sulfide; N-acetyl-alpha-D-galactosamine 1-phosphate(2-); hydrogen cyanide; O(4)-phosphonatotyrosine(2-); UDP-N-acetyl-alpha-D-glucosamine(2-); UDP-N-acetyl-alpha-D-galactosamine(2-); UDP-alpha-D-glucose(2-); UDP-alpha-D-galactose(2-); UDP-alpha-D-glucuronate(3-); 1,4-alpha-D-glucan; O-phosphonato-L-serine(2-); 5'-xanthylate(2-); 2'-deoxyadenosine 5'-monophosphate(2-); 2'-deoxyinosine 5'-phosphate(2-); isethionate; arsenite(3-); thiocyanate; Ferric 2,3-dihydroxybenzoylserine; Ferroxamine minus Fe(3); choline alfoscerate; sn-glycero-3-phosphoglycerol(1-); 1-(sn-glycero-3-O-phosphonato)-1D-myo-inositol; sn-glycero-3-phosphoserine(1-); 2-phenylethanaminium; 3,4-dihydroxyphenylacetaldehyde; L-cysteine zwitterion; guanosine; orotate; 2-(alpha-D-mannosyl)-D-glycerate; L-methionine (R)-S-oxide; 2'-deoxyguanosine 5'-monophosphate(2-); (4-hydroxyphenyl)acetaldehyde; 3-(3-hydroxyphenyl)propanoate; alpha-D-mannose 6-phosphate(2-); Thiosulfate; dinitrogen oxide; Maltotetraose; D-alanyl-D-alanine zwitterion; dTMP(2-); (R)-lipoic acid; pyridoxal; D-glucopyranose 1-phosphate(2-); L-prolinylglycine zwitterion; beta-D-galactose; dUMP(2-); (R)-propane-1,2-diol; superoxide; alpha-D-galactose 1-phosphate(2-); 2'-deoxycytosine 5'-monophosphate(2-); 2',3'-cyclic CMP(1-); 3'-CMP(2-); 7H-purine-2,6,8-triol; shikimate; Coprogen unloaded (no Fe(III)); silver(1+); D-cysteine zwitterion; O-acetyl-L-serine; copper(1+); aerobactinate(3-); dopaminium(1+); D-tartrate(2-); L-galactonate; L-homoserine; (S)-carnitine; L-alanine-D-glutamate-meso-2,6-diaminoheptanedioate-D-alanine; 5-dehydro-D-gluconate; L-alanine-D-glutamate-meso-2,6-diaminoheptanedioate; psicosyllysine(1+); N-Acetyl-D-glucosamine(anhydrous)N-Acetylmuramic acid; propanal; L-alanyl-D-glutamate(1-); S-methyl-5-thio-D-ribofuranose; L-alanyl-L-glutamate(1-); tetracycline zwitterion; minocycline zwitterion; hydroquinone O-beta-D-glucopyranoside; D-xylonate; (2R,4S)-2-methyltetrahydrofuran-2,3,3,4-tetrol; doxorubicin; 3-sulfopropanediol(1-); caesium(1+); Fusidic acid; methylphosphonate(1-); chloramphenicol; novobiocin; 2-deoxy-D-glucopyranose.
Boundary reactions, extracellular space, leaves the system: 6-sulfo-alpha-D-quinovose(1-); N-(4-aminobenzoyl)-L-glutamate; rifampicin; 1-O-methyl-Beta-D-glucuronate; (-)-quinic acid; 3-hydroxypropionate.
Boundary reactions, cytosol, leaves the system: S-adenosyl-4-methylthio-2-oxobutanoate; 5-deoxy-D-ribose; oxamate; ammonioacetaldehyde; p-cresol; (2R,4S)-2-methyltetrahydrofuran-2,3,3,4-tetrol.